PlantCoreMetabolism v1.3.0 (NAMlab/PlantEd): glycolysisI, gluconeogenesis, formaldehydeassimilationIII(dihydroxyacetonecycle), Calvin-Benson-Basshamcycle
Organism: an organism or community that the file does not name
6 reactions.

reaction | equation | compartment | EC | gene rule | PMID
F16BDEPHOS_RXN_c_root: F16BDEPHOS-RXN:Fructose-bisphosphatase | 0.3 H+ + FRUCTOSE-16-DIPHOSPHATE + H2O → FRUCTOSE-6P + Pi | cytoplasm | 3.1.3.11 | - | -
F16BDEPHOS_RXN_p_root: F16BDEPHOS-RXN:Fructose-bisphosphatase | FRUCTOSE-16-DIPHOSPHATE + H2O → Pi + FRUCTOSE-6P | plastid | 3.1.3.11 | - | -
F16BDEPHOS_RXN_c_stem: F16BDEPHOS-RXN:Fructose-bisphosphatase | 0.3 H+ + FRUCTOSE-16-DIPHOSPHATE + H2O → FRUCTOSE-6P + Pi | cytoplasm | 3.1.3.11 | - | -
F16BDEPHOS_RXN_p_stem: F16BDEPHOS-RXN:Fructose-bisphosphatase | FRUCTOSE-16-DIPHOSPHATE + H2O → FRUCTOSE-6P + Pi | plastid | 3.1.3.11 | - | -
F16BDEPHOS_RXN_c_leaf: F16BDEPHOS-RXN:Fructose-bisphosphatase | 0.3 H+ + FRUCTOSE-16-DIPHOSPHATE + H2O → FRUCTOSE-6P + Pi | cytoplasm | 3.1.3.11 | - | -
F16BDEPHOS_RXN_p_leaf: F16BDEPHOS-RXN:Fructose-bisphosphatase | FRUCTOSE-16-DIPHOSPHATE + H2O → FRUCTOSE-6P + Pi | plastid | 3.1.3.11 | - | -